One subsystem of AGORA2 Helicobacter pylori Hp H 24, a genome-scale metabolic model of Helicobacter pylori Hp H 24, version 2.01: 7 reactions and 6 genes.
Reactions are grouped by the subsystem they have in other AGORA2 strains.

reaction | equation | compartment | EC | gene rule | PMID
ATP:2-deoxy-5-hydroxymethylcytidine-5-diphosphate phosphotransferase | 2-Deoxy-5-hydroxymethylcytidine-5-diphosphate + ATP <-> 2-Deoxy-5-hydroxymethylcytidine-5-triphosphate + ADP | cytoplasm | - | WP_000813746.1 | -
Cytidine Deaminase | Cytidine + H2O + H+ -> Ammonium + Uridine | cytoplasm | 3.5.4.5 | DV44_RS06470 | -
Deoxycytidine Deaminase | Deoxycytidine + H2O + H+ -> Deoxyuridine + Ammonium | cytoplasm | 3.5.4.5 | DV44_RS06470 | -
DUTP Diphosphatase | dUTP + H2O -> dUMP + H+ + Diphosphate | cytoplasm | 3.6.1.-, 3.6.1.23, 3.6.1.9 | DV44_RS07865 or WP_000694134.1 | -
5-Nucleotidase (dUMP) | dUMP + H2O -> Deoxyuridine + phosphate | cytoplasm | 3.1.3.5, 3.1.3.89 | DV44_RS08185 | -
5, 6-Dihydrouracil:NAD+ Oxidoreductase | 5,6-dihydrouracil + NAD+ -> H+ + NADH + uracil | cytoplasm | 1.3.1.1 | WP_000643513.1 | -
5, 6-Dihydrothymine:NAD+ Oxidoreductase | H+ + NADH + Thymine -> 5,6-dihydrothymine + NAD+ | cytoplasm | 1.3.1.1 | WP_000643513.1 | -

Genes: WP_000813746.1, DV44_RS06470, DV44_RS07865, WP_000694134.1, DV44_RS08185, WP_000643513.1

Subsystem: Pyrimidine catabolism